Cardiolipin Biosynthesis CL(13:0/13:0/i-13:0/i-24:0) (SMP0665849)

Organism: Rattus norvegicus
Category: Metabolite Pathway / Metabolic
Propagated by homology from SMP0225348

Summary:
Cardiolipin (CL) is an important component of the inner mitochondrial membrane where it constitutes about 20% of the total lipid composition. It is essential for the optimal function of numerous enzymes that are involved in mitochondrial energy metabolism (Wikipedia). Cardiolipin biosynthesis occurs mainly in the mitochondria, but there also exists an alternative synthesis route for CDP-diacylglycerol that takes place in the endoplasmic reticulum. This second route may supplement this pathway. All membrane-localized enzymes are coloured dark green in the image. First, dihydroxyacetone phosphate (or glycerone phosphate) from glycolysis is used by the cytosolic enzyme glycerol-3-phosphate dehydrogenase [NAD(+)] to synthesize sn-glycerol 3-phosphate. Second, the mitochondrial outer membrane enzyme glycerol-3-phosphate acyltransferase esterifies an acyl-group to the sn-1 position of sn-glycerol 3-phosphate to form 1-acyl-sn-glycerol 3-phosphate (lysophosphatidic acid or LPA). Third, the enzyme 1-acyl-sn-glycerol-3-phosphate acyltransferase converts LPA into phosphatidic acid (PA or 1,2-diacyl-sn-glycerol 3-phosphate) by esterifying an acyl-group to the sn-2 position of the glycerol backbone. PA is then transferred to the inner mitochondrial membrane to continue cardiolipin synthesis. Fourth, magnesium-dependent phosphatidate cytidylyltransferase catalyzes the conversion of PA into CDP-diacylglycerol. Fifth, CDP-diacylglycerol--glycerol-3-phosphate 3-phosphatidyltransferase synthesizes phosphatidylglycerophosphate (PGP). Sixth, phosphatidylglycerophosphatase and protein-tyrosine phosphatase dephosphorylates PGP to form phosphatidylglycerol (PG). Last, cardiolipin synthase catalyzes the synthesis of cardiolipin by transferring a phosphatidyl group from a second CDP-diacylglycerol to PG. It requires a divalent metal cation cofactor.

References:
PMID 15057822, PMID 22673903, PMID 15489334, PMID 15632090